Metabolic pathways - Klebsiella variicola DSM 15968 (part 7 of 11)
KEGG pathway kvq01100
Organism: Klebsiella variicola DSM 15968 (Prokaryotes > Bacteria > Enterobacteria > Klebsiella)
Genes are placed on KEGG's reference pathway by orthology. The organism may not use every step.

## Further reactions
* trans-Anhydromevalonate 5-phosphate <=> Isopentenyl phosphate. trans-Anhydromevalonate 5-phosphate <=> Isopentenyl phosphate + CO2 (R12895, EC 4.1.1.126). Catalysed by flavin prenyltransferase: SP68_07555, SP68_09675.
* 2-Phosphoglycolate <=> Glycolate. 2-Phosphoglycolate + H2O <=> Glycolate + Orthophosphate (R01334, EC 3.1.3.18). Catalysed by phosphoglycolate phosphatase: SP68_12925.
* Glyoxylate + L-Glutamate <=> 2-Oxoglutarate + Glycine. Glycine + 2-Oxoglutarate <=> Glyoxylate + L-Glutamate (R00372, EC 2.6.1.-). Catalysed by 2-aminoadipate transaminase: SP68_11155.
* Glyoxylate <=> Glycine. L-Alanine + Glyoxylate <=> Pyruvate + Glycine (R00369, EC 2.6.1.-). Catalysed by 2-aminoadipate transaminase: SP68_11155.
* Hydroxypyruvate <=> D-Glycerate. D-Glycerate + NADP+ <=> Hydroxypyruvate + NADPH + H+ (R01392, EC 1.1.1.79, 1.1.1.81). Catalysed by glyoxylate/hydroxypyruvate/2-ketogluconate reductase: SP68_13735; glyoxylate/hydroxypyruvate reductase: SP68_09060, SP68_23825.
* Uridine <=> alpha-D-Ribose 1-phosphate. Uridine + Orthophosphate <=> Uracil + alpha-D-Ribose 1-phosphate (R01876, EC 2.4.2.2, 2.4.2.3). Catalysed by uridine phosphorylase: SP68_15760; purine/pyrimidine-nucleoside phosphorylase: SP68_20150.
* D-Ribulose 1-phosphate <=> Glycerone phosphate. D-Ribulose 1-phosphate <=> Glycerone phosphate + Glycolaldehyde (R12696, EC 4.1.2.17). Catalysed by L-fuculose-phosphate aldolase: SP68_09950.
* D-Xylulose <=> D-Xylulose 5-phosphate. ATP + D-Xylulose <=> ADP + D-Xylulose 5-phosphate (R01639, EC 2.7.1.17). Catalysed by xylulokinase: SP68_06670, SP68_13800.
* Coproporphyrin III <=> Fe-coproporphyrin III. Fe-coproporphyrin III + 2 H+ <=> Coproporphyrin III + Fe2+ (R11329, EC 4.99.1.9). Catalysed by protoporphyrin/coproporphyrin ferrochelatase: SP68_20760.
* L-Leucine <=> 4-Methyl-2-oxopentanoate. L-Leucine + 2-Oxoglutarate <=> 4-Methyl-2-oxopentanoate + L-Glutamate (R01090, EC 2.6.1.42). Catalysed by branched-chain amino acid aminotransferase: SP68_15470.
* Oxaloacetate <=> L-Aspartate. L-Aspartate + 2-Oxoglutarate <=> Oxaloacetate + L-Glutamate (R00355, EC 2.6.1.1). Catalysed by aspartate aminotransferase: SP68_05895, SP68_24785; aspartate aminotransferase: SP68_23340.
* Pyruvate <=> L-Alanine. L-Alanine + 2-Oxoglutarate <=> Pyruvate + L-Glutamate (R00258, EC 2.6.1.2). Catalysed by alanine-synthesizing transaminase: SP68_07455.
* N-Acetyl-L-citrulline <=> L-Citrulline. N-Acetyl-L-citrulline + H2O <=> Acetate + L-Citrulline (R09107, EC 3.5.1.16). Catalysed by acetylornithine deacetylase: SP68_00685, SP68_15355.
* Anthraniloyl-CoA <=> 2-Methylquinolin-4-ol. Anthraniloyl-CoA + 2 Malonyl-CoA <=> 2-Methylquinolin-4-ol + 3 CO2 + 3 CoA (R12049, EC 2.3.1.-). Catalysed by acyl carrier protein: SP68_24000.
* Indoleglycerol phosphate <=> Indole. Indoleglycerol phosphate <=> Indole + D-Glyceraldehyde 3-phosphate (R02340, EC 4.2.1.20). Catalysed by tryptophan synthase alpha chain: SP68_25305; tryptophan synthase beta chain: SP68_25310.
* Nitrogen <=> Ammonia. 16 ATP + Nitrogen + 8 Reduced ferredoxin + 8 H+ + 16 H2O <=> 16 Orthophosphate + 16 ADP + 8 Oxidized ferredoxin + 2 Ammonia + Hydrogen (R05185, EC 1.18.6.1). Catalysed by nitrogenase molybdenum-iron protein alpha chain: SP68_06270; nitrogenase iron protein NifH: SP68_06265; nitrogenase molybdenum-iron protein beta chain: SP68_06275.
* Acetate <=> Acetyl-CoA. ATP + Acetate + CoA <=> AMP + Diphosphate + Acetyl-CoA (R00235, EC 6.2.1.1). Catalysed by acetyl-CoA synthetase: SP68_16510.
* L-Gulonate <=> L-Gulono-1,4-lactone. L-Gulono-1,4-lactone + H2O <=> L-Gulonate (R02933, EC 3.1.1.17). Catalysed by gluconolactonase: SP68_14100.
* CO2 <=> Formate. CO2 + Hydrogen <=> Formate (R12754, EC 1.17.98.5). Catalysed by formate dehydrogenase (hydrogenase) / hydrogen-dependent carbon dioxide reductase: SP68_04055, SP68_16525, SP68_16530.
* 5,10-Methylenetetrahydrofolate <=> 5-Methyltetrahydrofolate. 5-Methyltetrahydrofolate + NAD+ <=> 5,10-Methylenetetrahydrofolate + NADH + H+ (R07168, EC 1.5.1.54). Catalysed by methylenetetrahydrofolate reductase (NADH): SP68_15325.
* Thiamin monophosphate <=> Thiamine. Thiamin monophosphate + H2O <=> Thiamine + Orthophosphate (R02135, EC 3.1.3.1, 3.1.3.100). Catalysed by alkaline phosphatase: SP68_20110; ribosome biogenesis GTPase / thiamine phosphate phosphatase: SP68_16895.
* 2-trans,6-trans-Farnesal <=> Farnesoic acid. 2-trans,6-trans-Farnesal + NAD+ + H2O <=> Farnesoic acid + NADH + H+ (R08146, EC 1.2.1.3). Catalysed by aldehyde dehydrogenase (NAD+): SP68_08255.
* 3-Ureidopropionate <=> beta-Alanine. 3-Ureidopropionate + H2O <=> beta-Alanine + CO2 + Ammonia (R00905, EC 3.5.1.6). Catalysed by beta-ureidopropionase / N-carbamoyl-L-amino-acid hydrolase: SP68_21360.
* (R)-3-Ureidoisobutyrate <=> (R)-3-Amino-2-methylpropanoate. (R)-3-Ureidoisobutyrate + H2O <=> (R)-3-Amino-2-methylpropanoate + CO2 + Ammonia (R04666, EC 3.5.1.6). Catalysed by beta-ureidopropionase / N-carbamoyl-L-amino-acid hydrolase: SP68_21360.
* L-Threonine <=> 2-Oxobutanoate. L-Threonine <=> 2-Oxobutanoate + Ammonia (R00996, EC 4.3.1.19). Catalysed by threonine dehydratase: SP68_05085, SP68_15480.
* 7,8-Dihydroneopterin 3'-triphosphate <=> 6-Pyruvoyltetrahydropterin. 7,8-Dihydroneopterin 3'-triphosphate <=> 6-Pyruvoyltetrahydropterin + Triphosphate (R04286, EC 4.2.3.12). Catalysed by 6-pyruvoyltetrahydropterin/6-carboxytetrahydropterin synthase: SP68_09785, SP68_17575.
* Ammonia <=> L-Glutamine. ATP + L-Glutamate + Ammonia <=> ADP + Orthophosphate + L-Glutamine (R00253, EC 6.3.1.2). Catalysed by glutamine synthetase: SP68_15000.
* (2R)-3-Sulfolactate <=> 3-Sulfopyruvate. (2R)-3-Sulfolactate + NAD+ <=> 3-Sulfopyruvate + NADH + H+ (R07136, EC 1.1.1.37). Catalysed by malate dehydrogenase: SP68_12375.
* L-Aspartate 4-semialdehyde <=> L-2,4-Diaminobutanoate. L-Glutamate + L-Aspartate 4-semialdehyde <=> 2-Oxoglutarate + L-2,4-Diaminobutanoate (R06977, EC 2.6.1.76). Catalysed by diaminobutyrate-2-oxoglutarate transaminase: SP68_02585.
* 3-Oxopropanoate <=> Acetyl-CoA. 3-Oxopropanoate + CoA + NAD+ <=> Acetyl-CoA + CO2 + NADH + H+ (R00705, EC 1.2.1.18, 1.2.1.27). Catalysed by malonate-semialdehyde dehydrogenase (acetylating) / methylmalonate-semialdehyde dehydrogenase: SP68_17440.
* 3-Oxopropanoate <=> Acetyl-CoA. 3-Oxopropanoate + CoA + NADP+ <=> Acetyl-CoA + CO2 + NADPH + H+ (R00706, EC 1.2.1.18). Catalysed by malonate-semialdehyde dehydrogenase (acetylating) / methylmalonate-semialdehyde dehydrogenase: SP68_17440.
* O-Phospho-L-homoserine <=> L-Threonine. O-Phospho-L-homoserine + H2O <=> L-Threonine + Orthophosphate (R01466, EC 4.2.3.1). Catalysed by threonine synthase: SP68_18455.
* Reduced FMN <=> FMN. Reduced FMN + NAD+ <=> FMN + NADH + H+ (R05705, EC 1.5.1.36, 1.5.1.41). Catalysed by flavin reductase (NADH): SP68_18035; NAD(P)H-flavin reductase: SP68_15815.
* Acetoacetate <=> (R)-3-Hydroxybutanoate. (R)-3-Hydroxybutanoate + NAD+ <=> Acetoacetate + NADH + H+ (R01361, EC 1.1.1.30). Catalysed by 3-hydroxybutyrate dehydrogenase: SP68_03890.
* 1-Dephospho-KDO2-lipid A <=> 1-PEtN-KDO2-lipid A. Phosphatidylethanolamine + 1-Dephospho-KDO2-lipid A <=> Diacylglycerol + 1-PEtN-KDO2-lipid A (R12202, EC 2.7.8.43). Catalysed by lipid A ethanolaminephosphotransferase: SP68_22575.
* L-Serine <=> Pyruvate. L-Serine <=> Pyruvate + Ammonia (R00220, EC 4.3.1.17, 4.3.1.19). Catalysed by L-serine dehydratase: SP68_05340, SP68_09885; threonine dehydratase: SP68_05085, SP68_15480.
* 3-Aminopropanal <=> beta-Alanine. 3-Aminopropanal + NAD+ + H2O <=> beta-Alanine + NADH + H+ (R00904, EC 1.2.1.3). Catalysed by aldehyde dehydrogenase (NAD+): SP68_08255.
* 8-Amino-7-(carboxyamino)nonanoate <=> Dethiobiotin. 8-Amino-7-(carboxyamino)nonanoate + ATP <=> Dethiobiotin + ADP + Orthophosphate (R12934, EC 6.3.3.3). Catalysed by dethiobiotin synthetase: SP68_01280, SP68_22550.
* Decaprenol phosphate + UDP-N-acetyl-D-glucosamine <=> GlcNAc-pyrophosphoryldecaprenol. UDP-N-acetyl-D-glucosamine + Decaprenol phosphate <=> UMP + GlcNAc-pyrophosphoryldecaprenol (R12075, EC 2.7.8.35). Catalysed by UDP-GlcNAc:undecaprenyl-phosphate/decaprenyl-phosphate GlcNAc-1-phosphate transferase: SP68_15545.
* 1D-myo-Inositol 3-phosphate <=> myo-Inositol. 1D-myo-Inositol 3-phosphate + H2O <=> myo-Inositol + Orthophosphate (R01187, EC 3.1.3.25). Catalysed by myo-inositol-1(or 4)-monophosphatase: SP68_08410, SP68_16385, SP68_21695.
* Glycerone <=> Glycerone phosphate. ATP + Glycerone <=> ADP + Glycerone phosphate (R01011, EC 2.7.1.29). Catalysed by glycerone kinase: SP68_11640.
* N4-Acetylaminobutanal <=> 4-Acetamidobutanoate. N4-Acetylaminobutanal + NAD+ + H2O <=> 4-Acetamidobutanoate + NADH + H+ (R05050, EC 1.2.1.3). Catalysed by aldehyde dehydrogenase (NAD+): SP68_08255.
* 6-Phospho-D-gluconate <=> 2-Dehydro-3-deoxy-6-phospho-D-gluconate. 6-Phospho-D-gluconate <=> 2-Dehydro-3-deoxy-6-phospho-D-gluconate + H2O (R02036, EC 4.2.1.12). Catalysed by phosphogluconate dehydratase: SP68_05525.
* (S)-Malate <=> Pyruvate + CO2. (S)-Malate + NADP+ <=> Pyruvate + CO2 + NADPH + H+ (R00216, EC 1.1.1.40). Catalysed by malate dehydrogenase (oxaloacetate-decarboxylating)(NADP+): SP68_08065.
* sn-Glycerol 3-phosphate <=> 1-Acyl-sn-glycerol 3-phosphate. sn-Glycerol 3-phosphate + Acyl-CoA <=> 1-Acyl-sn-glycerol 3-phosphate + CoA (R00851, EC 2.3.1.15). Catalysed by glycerol-3-phosphate O-acyltransferase: SP68_16255.
* 1-Acyl-sn-glycerol 3-phosphate <=> Phosphatidate. Phosphatidate + CoA <=> 1-Acyl-sn-glycerol 3-phosphate + Acyl-CoA (R02241, EC 2.3.1.51). Catalysed by 1-acyl-sn-glycerol-3-phosphate acyltransferase: SP68_11235.
* (S)-1-Pyrroline-5-carboxylate <=> L-Proline. L-Proline + NAD+ <=> (S)-1-Pyrroline-5-carboxylate + NADH + H+ (R01248, EC 1.5.1.2). Catalysed by pyrroline-5-carboxylate reductase: SP68_07110, SP68_20120.
* 3-(Methylthio)propanoate <=> 3-(Methylthio)propanoyl-CoA. ATP + 3-(Methylthio)propanoate + CoA <=> AMP + Diphosphate + 3-(Methylthio)propanoyl-CoA (R10820, EC 6.2.1.44). Catalysed by 3-(methylthio)propionyl---CoA ligase: SP68_24180.
* 1,6-Anhydro-N-acetyl-beta-muramate <=> N-Acetylmuramic acid 6-phosphate. ATP + 1,6-Anhydro-N-acetyl-beta-muramate + H2O <=> ADP + N-Acetylmuramic acid 6-phosphate (R12755, EC 2.7.1.170). Catalysed by anhydro-N-acetylmuramic acid kinase: SP68_03420.
* Prephenate <=> L-Arogenate. Oxaloacetate + L-Arogenate <=> L-Aspartate + Prephenate (R01731, EC 2.6.1.57). Catalysed by aromatic-amino-acid transaminase: SP68_00520, SP68_16315.
* alpha-D-Glucose 6-phosphate <=> D-Glucose 1-phosphate. D-Glucose 1-phosphate <=> alpha-D-Glucose 6-phosphate (R00959, EC 5.4.2.2). Catalysed by phosphoglucomutase: SP68_22120.
* Pectin <=> Pectate. Pectin + n H2O <=> n Methanol + Pectate (R02362, EC 3.1.1.11). Catalysed by pectinesterase: SP68_22490.
* L-Ornithine <=> D-Ornithine (R00672, EC 5.1.1.10). Catalysed by amino-acid racemase: SP68_10400.
* L-Arogenate <=> L-Phenylalanine. L-Arogenate <=> L-Phenylalanine + H2O + CO2 (R00691, EC 4.2.1.51, 4.2.1.91). Catalysed by cyclohexadienyl dehydratase: SP68_09075; chorismate mutase / prephenate dehydratase: SP68_08670.
* N-Acetyl-D-glucosamine <=> N-Acetyl-D-glucosamine 6-phosphate. ATP + N-Acetyl-D-glucosamine <=> ADP + N-Acetyl-D-glucosamine 6-phosphate (R01201, EC 2.7.1.59). Catalysed by N-acetylglucosamine kinase: SP68_24120.
* Nitrate <=> Nitrite. Nitrate + Hydroquinone <=> Nitrite + Quinone + H2O (R09497, EC 1.7.5.1). Catalysed by nitrate reductase / nitrite oxidoreductase, alpha subunit: SP68_04710; nitrate reductase / nitrite oxidoreductase, beta subunit: SP68_04705; nitrate reductase gamma subunit: SP68_04695.
* UDP-glucuronate <=> UDP-D-galacturonate (R01385, EC 5.1.3.6). Catalysed by UDP-glucuronate 4-epimerase: SP68_06455.
* Hexadecanoic acid <=> Palmitoyl-CoA. ATP + Hexadecanoic acid + CoA <=> AMP + Palmitoyl-CoA + Diphosphate (R01280, EC 6.2.1.3). Catalysed by long-chain-fatty-acid---CoA ligase: SP68_05300.
* Ubiquinone + NADH + H+ => Ubiquinol + NAD+. Ubiquinone + NADH + H+ + 4 H+ <=> Ubiquinol + NAD+ + 4 H+ (R11945, EC 7.1.1.2). Catalysed by NADH-quinone oxidoreductase subunit A: SP68_07445; NADH-quinone oxidoreductase subunit B: SP68_07440; NADH-quinone oxidoreductase subunit E: SP68_07430; NADH-quinone oxidoreductase subunit F: SP68_07425; NADH-quinone oxidoreductase subunit G: SP68_07420; NADH-quinone oxidoreductase subunit H: SP68_07415; NADH-quinone oxidoreductase subunit I: SP68_07410; NADH-quinone oxidoreductase subunit J: SP68_07405; NADH-quinone oxidoreductase subunit K: SP68_07400; NADH-quinone oxidoreductase subunit L: SP68_07395; NADH-quinone oxidoreductase subunit M: SP68_07390; NADH-quinone oxidoreductase subunit N: SP68_07385; NADH-quinone oxidoreductase subunit C/D: SP68_07435.
* D-Ribose 5-phosphate <=> 5-Phospho-alpha-D-ribose 1-diphosphate. ATP + D-Ribose 5-phosphate <=> AMP + 5-Phospho-alpha-D-ribose 1-diphosphate (R01049, EC 2.7.6.1). Catalysed by ribose-phosphate pyrophosphokinase: SP68_04830.
* 2-Oxoadipate <=> Glutaryl-CoA. 2-Oxoadipate + CoA + NAD+ <=> Glutaryl-CoA + CO2 + NADH + H+ (R01933, EC 1.2.1.-). Catalysed by dihydrolipoyl dehydrogenase: SP68_19065, SP68_19795; 2-oxoglutarate dehydrogenase E2 component (dihydrolipoamide succinyltransferase): SP68_22230.
* 3-Dehydroshikimate <=> 3,4-Dihydroxybenzoate. 3-Dehydroshikimate <=> 3,4-Dihydroxybenzoate + H2O (R01627, EC 4.2.1.118). Catalysed by 3-dehydroshikimate dehydratase: SP68_04280.
* Malonyl-[acyl-carrier protein] + Hexadecanoyl-[acp] <=> 3-Oxostearoyl-[acp]. Hexadecanoyl-[acp] + Malonyl-[acyl-carrier protein] <=> 3-Oxostearoyl-[acp] + Acyl-carrier protein + CO2 (R07762, EC 2.3.1.179, 2.3.1.41). Catalysed by 3-oxoacyl-[acyl-carrier-protein] synthase I: SP68_07640; 3-oxoacyl-[acyl-carrier-protein] synthase II: SP68_02390, SP68_24005.
* 3-Oxostearoyl-[acp] <=> (3R)-3-Hydroxyoctadecanoyl-[acyl-carrier protein]. 3-Oxostearoyl-[acp] + NADPH + H+ <=> (3R)-3-Hydroxyoctadecanoyl-[acyl-carrier protein] + NADP+ (R07763, EC 1.1.1.100). Catalysed by 3-oxoacyl-[acyl-carrier protein] reductase: SP68_03725, SP68_04100, SP68_05995, SP68_06000, SP68_21645, fabG, SP68_24835.
* (3R)-3-Hydroxyoctadecanoyl-[acyl-carrier protein] <=> (2E)-Octadecenoyl-[acp]. (3R)-3-Hydroxyoctadecanoyl-[acyl-carrier protein] <=> (2E)-Octadecenoyl-[acp] + H2O (R07764, EC 2.3.1.-, 4.2.1.-). Catalysed by 3-hydroxyacyl-[acyl-carrier-protein] dehydratase: SP68_19435.
* (2E)-Octadecenoyl-[acp] <=> Octadecanoyl-[acyl-carrier protein]. (2E)-Octadecenoyl-[acp] + NADH + H+ <=> Octadecanoyl-[acyl-carrier protein] + NAD+ (R07765, EC 1.3.1.9). Catalysed by enoyl-[acyl-carrier protein] reductase I: SP68_25450.
* Octanoic acid <=> [Lipoyl-carrier protein E2]-N6-octanoyl-L-lysine. ATP + Octanoic acid + Lipoyl-carrier protein E2 <=> [Lipoyl-carrier protein E2]-N6-octanoyl-L-lysine + AMP + Diphosphate (R12429, EC 6.3.1.20). Catalysed by lipoate---protein ligase: lplA (SP68_18360).
* Retinol <=> Retinal. Retinol + NAD+ <=> Retinal + NADH + H+ (R02124, EC 1.1.1.1). Catalysed by S-(hydroxymethyl)glutathione dehydrogenase / alcohol dehydrogenase: SP68_03285; alcohol dehydrogenase, propanol-preferring: SP68_02810.
* CoA <=> Acyl-carrier protein. CoA + Apo-[acyl-carrier protein] <=> Adenosine 3',5'-bisphosphate + Acyl-carrier protein (R01625, EC 2.7.8.7). Catalysed by holo-[acyl-carrier protein] synthase: acpS (SP68_08510); enterobactin synthetase component D / holo-[acyl-carrier protein] synthase: SP68_21550.
* Acyl-carrier protein <=> Pantetheine 4'-phosphate. Acyl-carrier protein + H2O <=> Pantetheine 4'-phosphate + Apo-[acyl-carrier protein] (R01623, EC 3.1.4.14). Catalysed by acyl carrier protein phosphodiesterase: SP68_20255.
* Pantetheine 4'-phosphate <=> Dephospho-CoA. Dephospho-CoA + H2O <=> Pantetheine 4'-phosphate + AMP (R03036, EC 3.6.1.9). Catalysed by nucleoside triphosphate diphosphatase: SP68_09810.
* Acetoacetyl-CoA <=> Acetoacetate. Succinyl-CoA + Acetoacetate <=> Succinate + Acetoacetyl-CoA (R00410, EC 2.8.3.5). Catalysed by 3-oxoacid CoA-transferase subunit A: SP68_03865; 3-oxoacid CoA-transferase subunit B: SP68_03870.
* Acetoacetyl-CoA <=> (S)-3-Hydroxybutanoyl-CoA. (S)-3-Hydroxybutanoyl-CoA + NADP+ <=> Acetoacetyl-CoA + NADPH + H+ (R01976, EC 1.1.1.157). Catalysed by 3-hydroxybutyryl-CoA dehydrogenase: SP68_00745, SP68_03880.
* (S)-3-Hydroxybutanoyl-CoA <=> (R)-3-Hydroxybutanoyl-CoA (R03276, EC 5.1.2.3). Catalysed by 3-hydroxyacyl-CoA dehydrogenase / enoyl-CoA hydratase / 3-hydroxybutyryl-CoA epimerase: SP68_07690; 3-hydroxyacyl-CoA dehydrogenase / enoyl-CoA hydratase / 3-hydroxybutyryl-CoA epimerase / enoyl-CoA isomerase: SP68_15825.
* 3-Oxopropanoate <=> beta-Alanine. beta-Alanine + 2-Oxoglutarate <=> 3-Oxopropanoate + L-Glutamate (R00908, EC 2.6.1.19, 2.6.1.55). Catalysed by 4-aminobutyrate aminotransferase: SP68_13275; 4-aminobutyrate aminotransferase / (S)-3-amino-2-methylpropionate transaminase / 5-aminovalerate transaminase: SP68_19755; taurine---2-oxoglutarate transaminase: SP68_21405.
* Propanoyl-CoA <=> Propanoyl phosphate. Propanoyl-CoA + Orthophosphate <=> Propanoyl phosphate + CoA (R00921, EC 2.3.1.222, 2.3.1.8). Catalysed by phosphate acetyltransferase: SP68_07490; phosphate propanoyltransferase: SP68_10185; putative phosphotransacetylase: SP68_17800.
* Propanoyl-CoA <=> 2-Methylacetoacetyl-CoA. Propanoyl-CoA + Acetyl-CoA <=> CoA + 2-Methylacetoacetyl-CoA (R00927, EC 2.3.1.16). Catalysed by acetyl-CoA acyltransferase: fadI, fadA.
* 2,5-Dichloro-4-oxohex-2-enedioate <=> 2,5-Dichloro-carboxymethylenebut-2-en-4-olide. 2,5-Dichloro-carboxymethylenebut-2-en-4-olide + H2O <=> 2,5-Dichloro-4-oxohex-2-enedioate (R06835, EC 3.1.1.45). Catalysed by carboxymethylenebutenolidase: SP68_11180, SP68_15755.
* Fumarate <=> L-Aspartate. L-Aspartate <=> Fumarate + Ammonia (R00490, EC 4.3.1.1). Catalysed by aspartate ammonia-lyase: SP68_16750.
* L-Glutamate <=> L-Glutamine. L-Glutamine + H2O <=> L-Glutamate + Ammonia (R00256, EC 3.5.1.2, 6.3.5.5). Catalysed by glutaminase: SP68_01670; carbamoyl-phosphate synthase large subunit: SP68_18640; carbamoyl-phosphate synthase small subunit: SP68_18635.
* 2-Oxoglutaramate <=> 2-Oxoglutarate. 2-Oxoglutaramate + H2O <=> 2-Oxoglutarate + Ammonia (R00269, EC 3.5.1.3). Catalysed by omega-amidase: SP68_19645.
* L-Glutamate <=> D-Glutamate (R00260, EC 5.1.1.3). Catalysed by glutamate racemase: SP68_15405.
* 2-Oxoglutarate <=> L-Glutamate. 2 L-Glutamate + NADP+ <=> L-Glutamine + 2-Oxoglutarate + NADPH + H+ (R00114, EC 1.4.1.13). Catalysed by glutamate synthase (NADPH) large chain: SP68_12275; glutamate synthase (NADPH) small chain: SP68_12280.
* L-Glutamate <=> (S)-1-Pyrroline-5-carboxylate. (S)-1-Pyrroline-5-carboxylate + NAD+ + 2 H2O <=> L-Glutamate + NADH + H+ (R00707, EC 1.2.1.88). Catalysed by RHH-type transcriptional regulator, proline utilization regulon repressor / proline dehydrogenase / delta 1-pyrroline-5-carboxylate dehydrogenase: putA.
* 2-Oxoglutarate <=> L-Glutamate. L-Glutamate + NAD+ + H2O <=> 2-Oxoglutarate + Ammonia + NADH + H+ (R00243, EC 1.4.1.3). Catalysed by glutamate dehydrogenase (NAD(P)+): SP68_00865.
* 2-Hydroxy-3-oxopropanoate <=> 2-Dehydro-3-deoxy-D-glucarate. 2-Hydroxy-3-oxopropanoate + Pyruvate <=> 2-Dehydro-3-deoxy-D-glucarate (R03277, EC 4.1.2.20). Catalysed by 2-dehydro-3-deoxyglucarate aldolase: SP68_11845.
* Glyoxylate <=> Glycolate. Glycolate + NADP+ <=> Glyoxylate + NADPH + H+ (R00465, EC 1.1.1.79). Catalysed by glyoxylate/hydroxypyruvate/2-ketogluconate reductase: SP68_13735; glyoxylate/hydroxypyruvate reductase: SP68_09060, SP68_23825.
* (4R)-4-Hydroxy-2-oxoglutarate <=> L-erythro-4-Hydroxyglutamate. L-erythro-4-Hydroxyglutamate + 2-Oxoglutarate <=> (4R)-4-Hydroxy-2-oxoglutarate + L-Glutamate (R05052, EC 2.6.1.1). Catalysed by aspartate aminotransferase: SP68_05895, SP68_24785; aspartate aminotransferase: SP68_23340.
* L-erythro-4-Hydroxyglutamate <=> L-1-Pyrroline-3-hydroxy-5-carboxylate. L-1-Pyrroline-3-hydroxy-5-carboxylate + NAD+ + 2 H2O <=> L-erythro-4-Hydroxyglutamate + NADH + H+ (R04444, EC 1.2.1.88). Catalysed by RHH-type transcriptional regulator, proline utilization regulon repressor / proline dehydrogenase / delta 1-pyrroline-5-carboxylate dehydrogenase: putA.
* L-erythro-4-Hydroxyglutamate <=> L-1-Pyrroline-3-hydroxy-5-carboxylate. L-1-Pyrroline-3-hydroxy-5-carboxylate + NADP+ + 2 H2O <=> L-erythro-4-Hydroxyglutamate + NADPH + H+ (R04445, EC 1.2.1.88). Catalysed by RHH-type transcriptional regulator, proline utilization regulon repressor / proline dehydrogenase / delta 1-pyrroline-5-carboxylate dehydrogenase: putA.
* L-erythro-4-Hydroxyglutamate <=> L-4-Hydroxyglutamate semialdehyde. L-erythro-4-Hydroxyglutamate + NADH + H+ <=> L-4-Hydroxyglutamate semialdehyde + NAD+ + H2O (R05051, EC 1.2.1.88). Catalysed by RHH-type transcriptional regulator, proline utilization regulon repressor / proline dehydrogenase / delta 1-pyrroline-5-carboxylate dehydrogenase: putA.
* Glycolaldehyde <=> Glycolate. Glycolaldehyde + NAD+ + H2O <=> Glycolate + NADH + H+ (R01333, EC 1.2.1.21). Catalysed by lactaldehyde dehydrogenase / glycolaldehyde dehydrogenase: SP68_00910.
* Pyridoxine <=> Pyridoxine phosphate. ATP + Pyridoxine <=> ADP + Pyridoxine phosphate (R01909, EC 2.7.1.35). Catalysed by pyridoxine kinase: SP68_03400, pdxK (SP68_07910).
* Pyridoxine <=> Pyridoxine phosphate. Pyridoxine + Orthophosphate <=> Pyridoxine phosphate + H2O (R01911, EC 3.1.3.74). Catalysed by sugar-phosphatase / pyridoxal phosphatase: SP68_15735.
* Glycine <=> L-2-Amino-3-oxobutanoic acid. Acetyl-CoA + Glycine <=> CoA + L-2-Amino-3-oxobutanoic acid (R00371, EC 2.3.1.29). Catalysed by glycine C-acetyltransferase: SP68_13970.
* Glycine <=> L-Threonine. L-Threonine <=> Glycine + Acetaldehyde (R00751, EC 4.1.2.48). Catalysed by threonine aldolase: SP68_23080.
* L-Threonine <=> L-2-Amino-3-oxobutanoic acid. L-Threonine + NAD+ <=> L-2-Amino-3-oxobutanoic acid + NADH + H+ (R01465, EC 1.1.1.103). Catalysed by threonine 3-dehydrogenase: SP68_13965.
* Ammonia <=> Hydroxylamine. Ammonia + NAD+ + H2O <=> Hydroxylamine + NADH + H+ (R00143, EC 1.7.99.1). Catalysed by hydroxylamine reductase: SP68_23100.
* Carbamoyl phosphate + Oxamate <=> Oxalureate. Carbamoyl phosphate + Oxamate <=> Orthophosphate + Oxalureate (R02937, EC 2.1.3.5). Catalysed by oxamate carbamoyltransferase: SP68_02355.
* alpha-Aminopropiononitrile <=> Alanine. alpha-Aminopropiononitrile + 2 H2O <=> Alanine + Ammonia (R03542, EC 3.5.5.1). Catalysed by nitrilase: SP68_24535.
* gamma-Amino-gamma-cyanobutanoate <=> Glutamate. gamma-Amino-gamma-cyanobutanoate + 2 H2O <=> Glutamate + Ammonia (R01887, EC 3.5.5.1). Catalysed by nitrilase: SP68_24535.
* Pyruvate <=> (S)-Lactate. (S)-Lactate + 2 Ferricytochrome c <=> Pyruvate + 2 Ferrocytochrome c + 2 H+ (R00196, EC 1.1.2.3). Catalysed by L-lactate dehydrogenase (cytochrome): SP68_04345, lldD (SP68_13910).
* Acetate <=> Acetyl adenylate. ATP + Acetate <=> Diphosphate + Acetyl adenylate (R00316, EC 6.2.1.1). Catalysed by acetyl-CoA synthetase: SP68_16510.
* Acetyl adenylate <=> Acetyl-CoA. Acetyl adenylate + CoA <=> AMP + Acetyl-CoA (R00236, EC 6.2.1.1). Catalysed by acetyl-CoA synthetase: SP68_16510.
* Acetaldehyde <=> Acetate. Acetaldehyde + NAD+ + H2O <=> Acetate + NADH + H+ (R00710, EC 1.2.1.3). Catalysed by aldehyde dehydrogenase (NAD+): SP68_08255.
* Acetaldehyde <=> Acetate. Acetaldehyde + NADP+ + H2O <=> Acetate + NADPH + H+ (R00711, EC 1.2.1.-). Catalysed by aldehyde dehydrogenase: SP68_09110.
* Methylphosphonate <=> alpha-D-Ribose 1-methylphosphonate 5-triphosphate. ATP + Methylphosphonate <=> alpha-D-Ribose 1-methylphosphonate 5-triphosphate + Adenine (R10185, EC 2.7.8.37). Catalysed by alpha-D-ribose 1-methylphosphonate 5-triphosphate synthase subunit PhnL: SP68_16595; alpha-D-ribose 1-methylphosphonate 5-triphosphate synthase subunit PhnI: SP68_16610; alpha-D-ribose 1-methylphosphonate 5-triphosphate synthase subunit PhnH: SP68_16615; alpha-D-ribose 1-methylphosphonate 5-triphosphate synthase subunit PhnG: SP68_16620.
* alpha-D-Ribose 1-methylphosphonate 5-triphosphate <=> alpha-D-Ribose 1-methylphosphonate 5-phosphate. alpha-D-Ribose 1-methylphosphonate 5-triphosphate + H2O <=> alpha-D-Ribose 1-methylphosphonate 5-phosphate + Diphosphate (R10186, EC 3.6.1.63). Catalysed by alpha-D-ribose 1-methylphosphonate 5-triphosphate diphosphatase: SP68_16590.
* alpha-D-Ribose 1-methylphosphonate 5-phosphate <=> alpha-D-Ribose 1,2-cyclic phosphate 5-phosphate. alpha-D-Ribose 1-methylphosphonate 5-phosphate + S-Adenosyl-L-methionine + Reduced acceptor <=> alpha-D-Ribose 1,2-cyclic phosphate 5-phosphate + Methane + L-Methionine + 5'-Deoxyadenosine + Acceptor (R10204, EC 4.7.1.1). Catalysed by alpha-D-ribose 1-methylphosphonate 5-phosphate C-P lyase: SP68_16605.
* alpha-D-Ribose 1,2-cyclic phosphate 5-phosphate <=> D-Ribose 1,5-bisphosphate. alpha-D-Ribose 1,2-cyclic phosphate 5-phosphate + H2O <=> D-Ribose 1,5-bisphosphate (R10205, EC 3.1.4.55). Catalysed by phosphoribosyl 1,2-cyclic phosphate phosphodiesterase: SP68_16580.
* D-Ribose 1,5-bisphosphate <=> 5-Phospho-alpha-D-ribose 1-diphosphate. D-Ribose 1,5-bisphosphate + ATP <=> 5-Phospho-alpha-D-ribose 1-diphosphate + ADP (R06836, EC 2.7.4.23). Catalysed by ribose 1,5-bisphosphokinase: SP68_16585.
* Methylglyoxal <=> Pyruvate. Methylglyoxal + NAD+ + H2O <=> Pyruvate + NADH + H+ (R00203, EC 1.2.1.22). Catalysed by lactaldehyde dehydrogenase / glycolaldehyde dehydrogenase: SP68_00910.
* Acetyl phosphate <=> Acetate. Acetyl phosphate + H2O <=> Acetate + Orthophosphate (R00317, EC 3.6.1.7). Catalysed by acylphosphatase: SP68_23505.
* Pyruvate <=> Acetyl-CoA. Acetyl-CoA + Formate <=> CoA + Pyruvate (R00212, EC 2.3.1.54). Catalysed by formate C-acetyltransferase: SP68_05070, SP68_23220.
* Pyruvate <=> (S)-Lactate. (S)-Lactate + NAD+ <=> Pyruvate + NADH + H+ (R00703, EC 1.1.1.27). Catalysed by L-lactate dehydrogenase: SP68_01650.
* Pyruvate <=> (R)-Lactate. (R)-Lactate + NAD+ <=> Pyruvate + NADH + H+ (R00704, EC 1.1.1.28). Catalysed by D-lactate dehydrogenase (quinone): SP68_06795; D-lactate dehydrogenase: SP68_00605.
* Pyruvate <=> L-Cysteine. L-Cysteine + H2O <=> Hydrogen sulfide + Pyruvate + Ammonia (R00782, EC 4.4.1.1, 4.4.1.13, 4.4.1.28). Catalysed by cystathionine gamma-lyase: SP68_11130; cysteine-S-conjugate beta-lyase: SP68_11200; cysteine-S-conjugate beta-lyase: SP68_00960; L-cysteine desulfidase: SP68_20525.
* L-Cystine <=> Thiocysteine. L-Cystine + H2O <=> Pyruvate + Ammonia + Thiocysteine (R02408, EC 4.4.1.1, 4.4.1.13). Catalysed by cystathionine gamma-lyase: SP68_11130; cysteine-S-conjugate beta-lyase: SP68_11200; cysteine-S-conjugate beta-lyase: SP68_00960.
* L-Cysteate <=> 3-Sulfopyruvate. L-Cysteate + 2-Oxoglutarate <=> 3-Sulfopyruvate + L-Glutamate (R02433, EC 2.6.1.1). Catalysed by aspartate aminotransferase: SP68_05895, SP68_24785; aspartate aminotransferase: SP68_23340.
* D-Alanine <=> D-Alanyl-D-alanine. ATP + 2 D-Alanine <=> ADP + Orthophosphate + D-Alanyl-D-alanine (R01150, EC 6.3.2.4). Catalysed by D-alanine-D-alanine ligase: ddl (SP68_18945), SP68_20090.
* Pyruvate <=> Mercaptopyruvate. Mercaptopyruvate + Thioredoxin <=> Hydrogen sulfide + Pyruvate + Thioredoxin disulfide (R03105, EC 2.8.1.2). Catalysed by thiosulfate/3-mercaptopyruvate sulfurtransferase: SP68_08345.
* L-Cysteine <=> D-Cysteine (R00903, EC 5.1.1.10). Catalysed by amino-acid racemase: SP68_10400.
* D-Cysteine <=> Pyruvate. D-Cysteine + H2O <=> Hydrogen sulfide + Ammonia + Pyruvate (R01874, EC 4.4.1.15). Catalysed by D-cysteine desulfhydrase: SP68_05805.
* Pyruvate <=> Acetate. Pyruvate + Ubiquinone + H2O <=> Acetate + Ubiquinol + CO2 (R03145, EC 1.2.5.1). Catalysed by pyruvate dehydrogenase (quinone): SP68_23085.
* 3-Sulfinylpyruvate <=> 3-Sulfino-L-alanine. 3-Sulfino-L-alanine + 2-Oxoglutarate <=> 3-Sulfinylpyruvate + L-Glutamate (R02619, EC 2.6.1.1). Catalysed by aspartate aminotransferase: SP68_05895, SP68_24785; aspartate aminotransferase: SP68_23340.
* L-Cysteine + [Enzyme]-cysteine <=> [Enzyme]-S-sulfanylcysteine. [Enzyme]-cysteine + L-Cysteine <=> [Enzyme]-S-sulfanylcysteine + L-Alanine (R07460, EC 2.8.1.7). Catalysed by cysteine desulfurase: SP68_06310, SP68_08395.
